Transport reactions in Homo sapiens (part 3 of 21)
Subsystem of blankName (saracardoso/Metabolic_Models), a genome-scale metabolic model of Homo sapiens. It holds 4034 reactions and 586 genes.

reaction | equation | compartment | EC | gene rule | PMID
MAR06099 | GSH [cytosol] + HCO3- [cytosol] + triiodothyronine [extracellular] => GSH [extracellular] + HCO3- [extracellular] + triiodothyronine [cytosol] | several | - | SLCO1A2 and SLCO1B3 | 11076394, 11076396, 14579113 Closed in the default model.
MAR06797 | triiodothyronine [cytosol] => triiodothyronine [endoplasmic reticulum] | several | - | - | - Closed in the default model.
MAR06114 | glutathionyl-leukotriene C4 [cytosol] + HCO3- [cytosol] + triiodothyronine [extracellular] => glutathionyl-leukotriene C4 [extracellular] + HCO3- [extracellular] + triiodothyronine [cytosol] | several | - | SLCO1A2 and SLCO1B3 | 14579113, 11076396 Closed in the default model.
MAR06116 | HCO3- [cytosol] + S-glutathionyl-ethacrynic acid [cytosol] + triiodothyronine [extracellular] => HCO3- [extracellular] + S-glutathionyl-ethacrynic acid [extracellular] + triiodothyronine [cytosol] | several | - | SLCO1A2 and SLCO1B3 | 14579113, 11076396 Closed in the default model.
MAR06100 | GSH [cytosol] + HCO3- [cytosol] + reverse triiodthyronine [extracellular] => GSH [extracellular] + HCO3- [extracellular] + reverse triiodthyronine [cytosol] | several | - | SLCO1A2 and SLCO1B3 | 11076394, 11076396, 14579113 Closed in the default model.
MAR06257 | reverse triiodthyronine [cytosol] => reverse triiodthyronine [extracellular] | several | - | SLCO4A1 or SLCO1B1 or SLCO1C1 | 12883891, 12856180, 11023036, 1554704, 18021224, 4553030, 793184, 8725559, 8781017, 12739169 Closed in the default model.
MAR06117 | glutathionyl-leukotriene C4 [cytosol] + HCO3- [cytosol] + reverse triiodthyronine [extracellular] => glutathionyl-leukotriene C4 [extracellular] + HCO3- [extracellular] + reverse triiodthyronine [cytosol] | several | - | SLCO1A2 and SLCO1B3 | 14579113, 11076396 Closed in the default model.
MAR06118 | HCO3- [cytosol] + reverse triiodthyronine [extracellular] + S-glutathionyl-2-4-dinitrobenzene [cytosol] => HCO3- [extracellular] + reverse triiodthyronine [cytosol] + S-glutathionyl-2-4-dinitrobenzene [extracellular] | several | - | SLCO1A2 and SLCO1B3 | 14579113, 11076396 Closed in the default model.
MAR06119 | HCO3- [cytosol] + reverse triiodthyronine [extracellular] + S-glutathionyl-ethacrynic acid [cytosol] => HCO3- [extracellular] + reverse triiodthyronine [cytosol] + S-glutathionyl-ethacrynic acid [extracellular] | several | - | SLCO1A2 and SLCO1B3 | 14579113, 11076396 Closed in the default model.
MAR06101 | HCO3- [cytosol] + prostaglandin E2 [extracellular] => HCO3- [extracellular] + prostaglandin E2 [cytosol] | several | - | SLCO1A2 or SLCO4A1 or SLCO2A1 or SLCO3A1 | - Closed in the default model.
MAR08935 | ATP [cytosol] + H2O [cytosol] + prostaglandin E2 [cytosol] => ADP [cytosol] + H+ [cytosol] + Pi [cytosol] + prostaglandin E2 [extracellular] | several | - | ABCC4 | -
MAR06102 | GSH [cytosol] + HCO3- [cytosol] + prostaglandin E2 [extracellular] => GSH [extracellular] + HCO3- [extracellular] + prostaglandin E2 [cytosol] | several | - | SLCO1A2 and SLCO1B3 | 11076394, 11076396, 14579113 Closed in the default model.
MAR11366: Transport of Prostaglandin E2, Endoplasmatic Reticulum | prostaglandin E2 [endoplasmic reticulum] <=> prostaglandin E2 [cytosol] | several | 6.2.1.2 | - | -
MAR06120 | glutathionyl-leukotriene C4 [cytosol] + HCO3- [cytosol] + prostaglandin E2 [extracellular] => glutathionyl-leukotriene C4 [extracellular] + HCO3- [extracellular] + prostaglandin E2 [cytosol] | several | - | SLCO1A2 and SLCO1B3 | 14579113, 11076396 Closed in the default model.
MAR06121 | HCO3- [cytosol] + prostaglandin E2 [extracellular] + S-glutathionyl-2-4-dinitrobenzene [cytosol] => HCO3- [extracellular] + prostaglandin E2 [cytosol] + S-glutathionyl-2-4-dinitrobenzene [extracellular] | several | - | SLCO1A2 and SLCO1B3 | 14579113, 11076396 Closed in the default model.
MAR06122 | HCO3- [cytosol] + prostaglandin E2 [extracellular] + S-glutathionyl-ethacrynic acid [cytosol] => HCO3- [extracellular] + prostaglandin E2 [cytosol] + S-glutathionyl-ethacrynic acid [extracellular] | several | - | SLCO1A2 and SLCO1B3 | 14579113, 11076396 Closed in the default model.
MAR06246 | prostaglandin E2 [extracellular] => prostaglandin E2 [cytosol] | several | - | SLC22A2 or SLC22A3 or SLCO2A1 or SLC22A1 or SLCO3A1 | 12883891, 12856180, 11023036, 1554704, 18021224, 4553030, 793184, 8725559, 8781017, 12739169 Closed in the default model.
MAR06103 | GSH [cytosol] + HCO3- [cytosol] + leukotriene C4 [extracellular] => GSH [extracellular] + HCO3- [extracellular] + leukotriene C4 [cytosol] | several | - | SLCO1B1 | 11076394, 11076396, 14579113 Closed in the default model.
MAR01082 | leukotriene C4 [cytosol] => leukotriene C4 [extracellular] | several | - | ABCC1 | 2753893, 10064732
MAR06126 | glutathionyl-leukotriene C4 [cytosol] + HCO3- [cytosol] + leukotriene C4 [extracellular] => glutathionyl-leukotriene C4 [extracellular] + HCO3- [extracellular] + leukotriene C4 [cytosol] | several | - | SLCO1B1 | 14579113, 11076396 Closed in the default model.
MAR06127 | HCO3- [cytosol] + leukotriene C4 [extracellular] + S-glutathionyl-2-4-dinitrobenzene [cytosol] => HCO3- [extracellular] + leukotriene C4 [cytosol] + S-glutathionyl-2-4-dinitrobenzene [extracellular] | several | - | SLCO1B1 | 14579113, 11076396 Closed in the default model.
MAR06128 | HCO3- [cytosol] + leukotriene C4 [extracellular] + S-glutathionyl-ethacrynic acid [cytosol] => HCO3- [extracellular] + leukotriene C4 [cytosol] + S-glutathionyl-ethacrynic acid [extracellular] | several | - | SLCO1B1 | 14579113, 11076396 Closed in the default model.
MAR08551 | HCO3- [cytosol] + leukotriene C4 [extracellular] => HCO3- [extracellular] + leukotriene C4 [cytosol] | several | - | SLCO1B3 or SLCO1B1 | - Closed in the default model.
MAR09893: Leukotriene Transport by ABCa8 | ATP [cytosol] + H2O [cytosol] + leukotriene C4 [extracellular] => ADP [cytosol] + H+ [cytosol] + leukotriene C4 [cytosol] + Pi [cytosol] | several | - | ABCA8 | -
MAR06105 | GSH [cytosol] + HCO3- [cytosol] + thromboxane B2 [extracellular] => GSH [extracellular] + HCO3- [extracellular] + thromboxane B2 [cytosol] | several | - | SLCO1B1 | 11076394, 11076396, 14579113 Closed in the default model.
MAR06253 | thromboxane B2 [cytosol] => thromboxane B2 [extracellular] | several | - | SLC22A10 | 12883891, 12856180, 11023036, 1554704, 18021224, 4553030, 793184, 8725559, 8781017, 12739169 Closed in the default model.
MAR06145 | glutathionyl-leukotriene C4 [cytosol] + HCO3- [cytosol] + thromboxane B2 [extracellular] => glutathionyl-leukotriene C4 [extracellular] + HCO3- [extracellular] + thromboxane B2 [cytosol] | several | - | SLCO1B1 | 14579113, 11076396 Closed in the default model.
MAR01316: Transport of Thromboxane B2 | thromboxane B2 [cytosol] => thromboxane B2 [endoplasmic reticulum] | several | - | - | - Closed in the default model.
MAR10407: Transport of Thromboxane B2 | ATP [cytosol] + H2O [cytosol] + thromboxane B2 [cytosol] => ADP [cytosol] + H+ [cytosol] + Pi [cytosol] + thromboxane B2 [extracellular] | several | - | - | 15070098 Closed in the default model.
MAR06147 | HCO3- [cytosol] + S-glutathionyl-ethacrynic acid [cytosol] + thromboxane B2 [extracellular] => HCO3- [extracellular] + S-glutathionyl-ethacrynic acid [extracellular] + thromboxane B2 [cytosol] | several | - | SLCO1B1 | 14579113, 11076396 Closed in the default model.
MAR06106 | GSH [cytosol] + HCO3- [cytosol] + leukotriene E4 [extracellular] => GSH [extracellular] + HCO3- [extracellular] + leukotriene E4 [cytosol] | several | - | SLCO1B1 | 11076394, 11076396, 14579113 Closed in the default model.
MAR01086 | leukotriene E4 [cytosol] => leukotriene E4 [extracellular] | several | - | SLC22A10 | 12883891, 12856180, 11023036, 1554704, 18021224, 4553030, 793184, 8725559, 8781017, 12739169 Closed in the default model.
MAR06154 | glutathionyl-leukotriene C4 [cytosol] + HCO3- [cytosol] + leukotriene E4 [extracellular] => glutathionyl-leukotriene C4 [extracellular] + HCO3- [extracellular] + leukotriene E4 [cytosol] | several | - | SLCO1B1 | 14579113, 11076396 Closed in the default model.
MAR01286 | leukotriene E4 [cytosol] => leukotriene E4 [peroxisome] | several | - | - | -
MAR01089 | leukotriene E4 [cytosol] <=> leukotriene E4 [nucleus] | several | - | - | -
MAR06155 | HCO3- [cytosol] + leukotriene E4 [extracellular] + S-glutathionyl-2-4-dinitrobenzene [cytosol] => HCO3- [extracellular] + leukotriene E4 [cytosol] + S-glutathionyl-2-4-dinitrobenzene [extracellular] | several | - | SLCO1B1 | 14579113, 11076396 Closed in the default model.
MAR06108 | bilirubin [extracellular] + glutathionyl-leukotriene C4 [cytosol] + HCO3- [cytosol] => bilirubin [cytosol] + glutathionyl-leukotriene C4 [extracellular] + HCO3- [extracellular] | several | - | SLCO1A2 and SLCO1B3 | 14579113, 11076396 Closed in the default model.
MAR06109 | bilirubin [extracellular] + HCO3- [cytosol] + S-glutathionyl-2-4-dinitrobenzene [cytosol] => bilirubin [cytosol] + HCO3- [extracellular] + S-glutathionyl-2-4-dinitrobenzene [extracellular] | several | - | SLCO1A2 and SLCO1B3 | 14579113, 11076396 Closed in the default model.
MAR06110 | bilirubin [extracellular] + HCO3- [cytosol] + S-glutathionyl-ethacrynic acid [cytosol] => bilirubin [cytosol] + HCO3- [extracellular] + S-glutathionyl-ethacrynic acid [extracellular] | several | - | SLCO1A2 and SLCO1B3 | 14579113, 11076396 Closed in the default model.
MAR06733 | dopamine [extracellular] + 2 Na+ [extracellular] => dopamine [cytosol] + 2 Na+ [cytosol] | several | - | SLC6A2 or SLC6A3 | - Closed in the default model.
MAR09614 | dopamine [extracellular] + Na+ [extracellular] => dopamine [cytosol] + Na+ [cytosol] | several | - | SLC6A3 | - Closed in the default model.
MAR06243 | serotonin [cytosol] => serotonin [extracellular] | several | - | SLC22A2 or SLC22A3 or SLC29A4 or SLC22A1 | 12883891 Closed in the default model.
MAR06215 | GSH [cytosol] + HCO3- [cytosol] + serotonin [extracellular] => GSH [extracellular] + HCO3- [extracellular] + serotonin [cytosol] | several | - | SLCO1A2 and SLCO1B3 | 14579113 Closed in the default model.
MAR06244 | 2 K+ [cytosol] + 2 Na+ [extracellular] + serotonin [extracellular] => 2 K+ [extracellular] + 2 Na+ [cytosol] + serotonin [cytosol] | several | - | SLC6A4 | - Closed in the default model.
MAR09612 | Na+ [extracellular] + serotonin [extracellular] => Na+ [cytosol] + serotonin [cytosol] | several | - | - | - Closed in the default model.
MAR09905: Serotonin Transport by Ent4 | H+ [extracellular] + serotonin [extracellular] => H+ [cytosol] + serotonin [cytosol] | several | - | SLC29A4 | - Closed in the default model.
MAR02400: Resistance-Nodulation-Cell Division (Rnd) Tcdb:2.A.60.1.5 | HCO3- [cytosol] + S-glutathionyl-ethacrynic acid [cytosol] + 10-HETE [extracellular] => 10-HETE [cytosol] + HCO3- [extracellular] + S-glutathionyl-ethacrynic acid [extracellular] | several | - | SLCO1B1 | 11076396, 14579113 Closed in the default model.
MAR02404: Organic Anion Transporter 5 Utilized Transport | 10-HETE [extracellular] => 10-HETE [cytosol] | several | - | SLC22A10 | 11023036, 12739169, 12856180, 12883891, 1554704, 18021224, 4553030, 793184, 8725559, 8781017 Closed in the default model.
MAR06254 | leukotriene A4 [cytosol] => leukotriene A4 [extracellular] | several | - | SLC22A10 | 12883891, 12856180, 11023036, 1554704, 18021224, 4553030, 793184, 8725559, 8781017, 12739169 Closed in the default model.
MAR06148 | glutathionyl-leukotriene C4 [cytosol] + HCO3- [cytosol] + leukotriene A4 [extracellular] => glutathionyl-leukotriene C4 [extracellular] + HCO3- [extracellular] + leukotriene A4 [cytosol] | several | - | SLCO1B1 | 14579113, 11076396 Closed in the default model.
MAR01094 | leukotriene A4 [cytosol] <=> leukotriene A4 [nucleus] | several | - | - | -
MAR08914 | leukotriene A4 [cytosol] => leukotriene A4 [endoplasmic reticulum] | several | - | - | - Closed in the default model.
MAR06149 | HCO3- [cytosol] + leukotriene A4 [extracellular] + S-glutathionyl-2-4-dinitrobenzene [cytosol] => HCO3- [extracellular] + leukotriene A4 [cytosol] + S-glutathionyl-2-4-dinitrobenzene [extracellular] | several | - | SLCO1B1 | 14579113, 11076396 Closed in the default model.
MAR06150 | HCO3- [cytosol] + leukotriene A4 [extracellular] + S-glutathionyl-ethacrynic acid [cytosol] => HCO3- [extracellular] + leukotriene A4 [cytosol] + S-glutathionyl-ethacrynic acid [extracellular] | several | - | SLCO1B1 | 14579113, 11076396 Closed in the default model.
MAR06259 | prostaglandin A1 [cytosol] => prostaglandin A1 [extracellular] | several | - | SLC22A10 | 12883891, 12856180, 11023036, 1554704, 18021224, 4553030, 793184, 8725559, 8781017, 12739169 Closed in the default model.
MAR06163 | glutathionyl-leukotriene C4 [cytosol] + HCO3- [cytosol] + prostaglandin A1 [extracellular] => glutathionyl-leukotriene C4 [extracellular] + HCO3- [extracellular] + prostaglandin A1 [cytosol] | several | - | SLCO1B1 | 14579113, 11076396 Closed in the default model.
MAR06165 | HCO3- [cytosol] + prostaglandin A1 [extracellular] + S-glutathionyl-ethacrynic acid [cytosol] => HCO3- [extracellular] + prostaglandin A1 [cytosol] + S-glutathionyl-ethacrynic acid [extracellular] | several | - | SLCO1B1 | 14579113, 11076396 Closed in the default model.
MAR06224 | GSH [cytosol] + HCO3- [cytosol] + prostaglandin A1 [extracellular] => GSH [extracellular] + HCO3- [extracellular] + prostaglandin A1 [cytosol] | several | - | SLCO2A1 | 11076394, 11076396, 14579113 Closed in the default model.
MAR06241 | noradrenaline [cytosol] => noradrenaline [extracellular] | several | - | SLC22A2 or SLC22A3 or SLC29A4 or SLC22A1 | 12883891 Closed in the default model.
MAR06214 | GSH [cytosol] + HCO3- [cytosol] + noradrenaline [extracellular] => GSH [extracellular] + HCO3- [extracellular] + noradrenaline [cytosol] | several | - | SLCO1A2 and SLCO1B3 | 14579113 Closed in the default model.
MAR07637 | 2 ATP [cytosol] + 2 H2O [cytosol] + 3 noradrenaline [cytosol] => 2 ADP [cytosol] + 2 H+ [cytosol] + 3 noradrenaline [extracellular] + 2 Pi [cytosol] | several | - | SLC18A1 or SLC18A2 | - Closed in the default model.
MAR06242 | 2 Na+ [extracellular] + noradrenaline [extracellular] => 2 Na+ [cytosol] + noradrenaline [cytosol] | several | - | SLC6A2 or SLC6A3 | - Closed in the default model.
MAR01555: Secretion of Noradrenaline  via Secretory Vesicle (ATP Driven) | ATP [cytosol] + H2O [cytosol] + noradrenaline [cytosol] => ADP [cytosol] + H+ [cytosol] + noradrenaline [extracellular] + Pi [cytosol] | several | 2.7.7.18 | SLC18A1 or SLC18A2 | 12827358, 15383652 Closed in the default model.
MAR09615 | Na+ [extracellular] + noradrenaline [extracellular] => Na+ [cytosol] + noradrenaline [cytosol] | several | - | SLC6A2 or SLC6A3 | - Closed in the default model.
MAR06270 | prostaglandin F1alpha [cytosol] => prostaglandin F1alpha [extracellular] | several | - | SLC22A10 | 12883891, 12856180, 11023036, 1554704, 18021224, 4553030, 793184, 8725559, 8781017, 12739169 Closed in the default model.
MAR06197 | HCO3- [cytosol] + prostaglandin F1alpha [extracellular] + S-glutathionyl-2-4-dinitrobenzene [cytosol] => HCO3- [extracellular] + prostaglandin F1alpha [cytosol] + S-glutathionyl-2-4-dinitrobenzene [extracellular] | several | - | SLCO1B1 | 14579113, 11076396 Closed in the default model.
MAR06198 | HCO3- [cytosol] + prostaglandin F1alpha [extracellular] + S-glutathionyl-ethacrynic acid [cytosol] => HCO3- [extracellular] + prostaglandin F1alpha [cytosol] + S-glutathionyl-ethacrynic acid [extracellular] | several | - | SLCO1B1 | 14579113, 11076396 Closed in the default model.
MAR06235 | GSH [cytosol] + HCO3- [cytosol] + prostaglandin F1alpha [extracellular] => GSH [extracellular] + HCO3- [extracellular] + prostaglandin F1alpha [cytosol] | several | - | SLCO2A1 | 11076394, 11076396, 14579113 Closed in the default model.
MAR08934 | ATP [cytosol] + H2O [cytosol] + prostaglandin E1 [cytosol] => ADP [cytosol] + H+ [cytosol] + Pi [cytosol] + prostaglandin E1 [extracellular] | several | - | ABCC4 | -
MAR06191 | HCO3- [cytosol] + prostaglandin E1 [extracellular] + S-glutathionyl-2-4-dinitrobenzene [cytosol] => HCO3- [extracellular] + prostaglandin E1 [cytosol] + S-glutathionyl-2-4-dinitrobenzene [extracellular] | several | - | SLCO1B1 | 14579113, 11076396 Closed in the default model.
MAR06192 | HCO3- [cytosol] + prostaglandin E1 [extracellular] + S-glutathionyl-ethacrynic acid [cytosol] => HCO3- [extracellular] + prostaglandin E1 [cytosol] + S-glutathionyl-ethacrynic acid [extracellular] | several | - | SLCO1B1 | 14579113, 11076396 Closed in the default model.
MAR06233 | GSH [cytosol] + HCO3- [cytosol] + prostaglandin E1 [extracellular] => GSH [extracellular] + HCO3- [extracellular] + prostaglandin E1 [cytosol] | several | - | SLCO2A1 | 11076394, 11076396, 14579113 Closed in the default model.
MAR06268 | prostaglandin E1 [extracellular] => prostaglandin E1 [cytosol] | several | - | SLCO2A1 or SLCO3A1 | 12883891, 12856180, 11023036, 1554704, 18021224, 4553030, 793184, 8725559, 8781017, 12739169 Closed in the default model.
MAR08933 | HCO3- [cytosol] + prostaglandin E1 [extracellular] => HCO3- [extracellular] + prostaglandin E1 [cytosol] | several | - | SLCO2A1 | - Closed in the default model.
MAR01331 | prostaglandin D2 [cytosol] <=> prostaglandin D2 [endoplasmic reticulum] | several | - | - | -
MAR06138 | bilirubin-bisglucuronoside [extracellular] + HCO3- [cytosol] + S-glutathionyl-ethacrynic acid [cytosol] => bilirubin-bisglucuronoside [cytosol] + HCO3- [extracellular] + S-glutathionyl-ethacrynic acid [extracellular] | several | - | SLCO1B1 | 14579113, 11076396 Closed in the default model.
MAR08631 | bilirubin-bisglucuronoside [extracellular] + HCO3- [cytosol] => bilirubin-bisglucuronoside [cytosol] + HCO3- [extracellular] | several | - | SLCO1B1 | - Closed in the default model.
MAR06130 | estrone 3-sulfate [extracellular] + glutathionyl-leukotriene C4 [cytosol] + HCO3- [cytosol] => estrone 3-sulfate [cytosol] + glutathionyl-leukotriene C4 [extracellular] + HCO3- [extracellular] | several | - | SLCO1B1 | 14579113, 11076396 Closed in the default model.
MAR06132 | estrone 3-sulfate [extracellular] + HCO3- [cytosol] + S-glutathionyl-ethacrynic acid [cytosol] => estrone 3-sulfate [cytosol] + HCO3- [extracellular] + S-glutathionyl-ethacrynic acid [extracellular] | several | - | SLCO1B1 | 14579113, 11076396 Closed in the default model.
MAR06248 | estrone 3-sulfate [extracellular] => estrone 3-sulfate [cytosol] | several | - | SLCO2B1 | 12883891, 12856180, 11023036, 1554704, 18021224, 4553030, 793184, 8725559, 8781017, 12739169 Closed in the default model.
MAR07946 | estrone 3-sulfate [extracellular] + 2 Na+ [extracellular] => estrone 3-sulfate [cytosol] + 2 Na+ [cytosol] | several | - | SLC10A1 or SLC10A2 | - Closed in the default model.
MAR09881: Estrone-Sulphate Transport by ABCa8 | ATP [cytosol] + estrone 3-sulfate [extracellular] + H2O [cytosol] => ADP [cytosol] + estrone 3-sulfate [cytosol] + H+ [cytosol] + Pi [cytosol] | several | - | ABCA8 | -
MAR06530 | chloride [extracellular] + 2 sulfate [cytosol] => chloride [cytosol] + 2 sulfate [extracellular] | several | - | SLC26A6 | -
MAR07699 | 2 Na+ [extracellular] + sulfate [extracellular] => 2 Na+ [cytosol] + sulfate [cytosol] | several | - | SLC13A1 or SLC13A4 | - Closed in the default model.
MAR04863 | succinate [cytosol] + sulfate [mitochondria] <=> succinate [mitochondria] + sulfate [cytosol] | several | - | SLC25A10 | 14598172, 10585886, 4424886, 4441366, 5099217, 8329439
MAR04864 | succinate [cytosol] + sulfite [mitochondria] <=> succinate [mitochondria] + sulfite [cytosol] | several | - | SLC25A10 | 14598172, 10585886, 4424886, 4441366, 5099217, 8329439
MAR03951 | Na+ [cytosol] + sulfite [cytosol] <=> Na+ [extracellular] + sulfite [extracellular] | several | - | - | -
MAR10363: Transport of Methylmalonate, Antiport with Sulphite | methylmalonate [cytosol] + sulfite [extracellular] => sulfite [cytosol] + methylmalonate [extracellular] | several | - | - | 18213522 Closed in the default model.
MAR10365: Transport of Methylmalonate, Antiport with Thio-Sulphate | methylmalonate [cytosol] + thiosulfate [extracellular] <=> thiosulfate [cytosol] + methylmalonate [extracellular] | several | - | - | 18213522
MAR10366: Transport of Methylmalonate, Antiport with Phsophate | methylmalonate [cytosol] + Pi [extracellular] <=> Pi [cytosol] + methylmalonate [extracellular] | several | - | - | 18213522
MAR06522 | malate [cytosol] + thiosulfate [mitochondria] <=> malate [mitochondria] + thiosulfate [cytosol] | several | - | SLC25A10 | -
MAR03949 | malate [mitochondria] + OAA [cytosol] => malate [cytosol] + OAA [mitochondria] | several | - | - | - Closed in the default model.
MAR04865 | malate [cytosol] + Pi [mitochondria] => malate [mitochondria] + Pi [cytosol] | several | - | SLC25A10 | 14598172, 10585886, 4424886, 4441366, 5099217, 8329439
MAR04867 | malate [cytosol] + sulfate [mitochondria] <=> malate [mitochondria] + sulfate [cytosol] | several | - | SLC25A10 | 14598172, 10585886, 4424886, 4441366, 5099217, 8329439
MAR04868 | malate [cytosol] + sulfite [mitochondria] <=> malate [mitochondria] + sulfite [cytosol] | several | - | SLC25A10 | 14598172, 10585886, 4424886, 4441366, 5099217, 8329439
MAR04184 | 2 ferricytochrome C [mitochondria] + H2O [cytosol] + sulfite [cytosol] => 2 ferrocytochrome C [mitochondria] + 2 H+ [cytosol] + sulfate [cytosol] | several | 1.8.2.1 | SUOX | 17459792 Closed in the default model.
MAR04871 | malonate [cytosol] + sulfate [mitochondria] <=> malonate [mitochondria] + sulfate [cytosol] | several | - | SLC25A10 | 14598172, 10585886, 4424886, 4441366, 5099217, 8329439
MAR04872 | malonate [cytosol] + sulfite [mitochondria] <=> malonate [mitochondria] + sulfite [cytosol] | several | - | SLC25A10 | 14598172, 10585886, 4424886, 4441366, 5099217, 8329439
MAR07770 | sulfate [cytosol] <=> sulfate [lysosome] | several | - | - | -
MAR02304: Active Transport | ATP [cytosol] + H2O [cytosol] + sulfate [cytosol] => ADP [cytosol] + H+ [cytosol] + Pi [cytosol] + sulfate [extracellular] | several | 4.1.3.6 | - | 15297262 Closed in the default model.
MAR07700 | 3 Na+ [extracellular] + sulfate [extracellular] => 3 Na+ [cytosol] + sulfate [cytosol] | several | - | SLC13A1 | - Closed in the default model.
MAR09059: Transport of 5-Hydroxyindoleacetate | sulfate [cytosol] + 5-hydroxyindoleacetate [extracellular] <=> 5-hydroxyindoleacetate [cytosol] + sulfate [extracellular] | several | - | SLC4A1 | -
MAR08736 | oxalate [cytosol] + 2 sulfate [extracellular] => oxalate [extracellular] + 2 sulfate [cytosol] | several | - | SLC26A6 | -
MAR07902 | 2 HCO3- [cytosol] + oxalate [extracellular] => 2 HCO3- [extracellular] + oxalate [cytosol] | several | - | SLC26A3 or SLC26A1 or SLC26A2 | - Closed in the default model.
MAR06531 | 2 chloride [extracellular] + oxalate [cytosol] => 2 chloride [cytosol] + oxalate [extracellular] | several | - | SLC26A6 | -
MAR06331 | oxalate [cytosol] + Pi [mitochondria] => oxalate [mitochondria] + Pi [cytosol] | several | - | SLC25A10 | 14598172, 10585886, 4424886, 4441366, 5099217, 8329439
MAR09819: Transport of Quinolinic Acid | sulfate [cytosol] + quinolinate [extracellular] <=> quinolinate [cytosol] + sulfate [extracellular] | several | - | SLC22A6 | -
MAR09590 | 2 H+ [extracellular] + sulfate [extracellular] => 2 H+ [cytosol] + sulfate [cytosol] | several | - | SLC26A1 or SLC26A2 | - Closed in the default model.
MAR10364: Transport of Methylmalonate, Antiport with Sulphate | methylmalonate [cytosol] + sulfate [extracellular] => sulfate [cytosol] + methylmalonate [extracellular] | several | - | - | 18213522 Closed in the default model.
MAR09030: Transport of L-Malate | malate [extracellular] <=> malate [cytosol] | several | - | - | -
MAR09885: Folate Transport by OATP | folate [extracellular] + HCO3- [cytosol] => folate [cytosol] + HCO3- [extracellular] | several | - | SLCO1A2 or SLCO1B1 | - Closed in the default model.
MAR07685 | hydroxide [extracellular] + THF [cytosol] <=> hydroxide [cytosol] + THF [extracellular] | several | - | SLC19A1 | 9602167
MAR07686 | hydroxide [cytosol] + thiamin-P [extracellular] <=> hydroxide [extracellular] + thiamin-P [cytosol] | several | - | SLC19A1 | 9602167
MAR07687 | 3 hydroxide [extracellular] + thiamin-PPP [cytosol] => 3 hydroxide [cytosol] + thiamin-PPP [extracellular] | several | - | SLC19A1 | 9602167
MAR08745 | hydroxide [cytosol] + thiamin-P [mitochondria] => hydroxide [mitochondria] + thiamin-P [cytosol] | several | - | - | - Closed in the default model.
MAR01782: Thiamine Monophosphate Transport in via Anion Antiport | H2O [cytosol] + thiamin-P [extracellular] <=> H2O [extracellular] + thiamin-P [cytosol] | several | - | SLC19A1 | 10542220, 14770311
MAR01788: Thiamine Monophosphate Transport, Mitochondrial | H2O [mitochondria] + thiamin-P [cytosol] <=> H2O [cytosol] + thiamin-P [mitochondria] | several | - | - | 12014993, 9755848
MAR11647: Hydroxyprogesterone Transport, Antiport | 20alpha-hydroxy-4-pregnen-3-one [extracellular] + hydroxide [cytosol] <=> 20alpha-hydroxy-4-pregnen-3-one [cytosol] + hydroxide [extracellular] | several | - | SLC19A1 | 17687501
MAR07977 | 20alpha-hydroxy-4-pregnen-3-one [cytosol] <=> 20alpha-hydroxy-4-pregnen-3-one [extracellular] | several | - | - | -
MAR11573: Hydroxyprogesterone Transport, Active | 20alpha-hydroxy-4-pregnen-3-one [extracellular] + ATP [cytosol] + H2O [cytosol] + Na+ [extracellular] => 20alpha-hydroxy-4-pregnen-3-one [cytosol] + ADP [cytosol] + H+ [cytosol] + Na+ [cytosol] + Pi [cytosol] | several | - | - | 14980004 Closed in the default model.
MAR11756: Transport of Trans-4-Coumarate, Extracellular | 4-coumarate [cytosol] + hydroxide [extracellular] <=> hydroxide [cytosol] + 4-coumarate [extracellular] | several | - | SLC22A11 | 21538853, 17229912
MAR11805: Transport by Rfc into Extracellular Space | hydroxide [cytosol] + 5,10-methylene-THF [extracellular] <=> 5,10-methylene-THF [cytosol] + hydroxide [extracellular] | several | - | SLC19A1 | 12852262
MAR03950 | 5,10-methylene-THF [cytosol] <=> 5,10-methylene-THF [mitochondria] | several | - | - | -
MAR11809: Transport by ABCa11 into Extracellular Space | 5,10-methylene-THF [cytosol] + ATP [cytosol] + H2O [cytosol] => ADP [cytosol] + H+ [cytosol] + Pi [cytosol] + 5,10-methylene-THF [extracellular] | several | - | ABCB4 or ABCC2 or ABCC1 or ABCC5 or ABCG2 or ABCC11 or ABCC4 | 21568705 Closed in the default model.
MAR11787: Transport by Pcet into Extracellular Space | H+ [extracellular] + 5,10-methylene-THF [extracellular] => 5,10-methylene-THF [cytosol] + H+ [cytosol] | several | - | SLC46A1 | 24653705, 23609145
MAR11800: Transport by Folr into Extracellular Space | 5,10-methylene-THF [extracellular] => 5,10-methylene-THF [cytosol] | several | 3.6.3.44 | FOLR1 or FOLR3 or FOLR2 | 21568705 Closed in the default model.
MAR01780: Tetrahydrofolate Transport via Anion Antiport | H2O [cytosol] + THF [extracellular] <=> H2O [extracellular] + THF [cytosol] | several | - | SLC19A1 | 11375437, 14770311
MAR03952 | THF [cytosol] <=> THF [mitochondria] | several | - | - | -
MAR08134 | THF [cytosol] <=> THF [lysosome] | several | - | - | -
MAR06524 | chloride [extracellular] + Na+ [extracellular] => chloride [cytosol] + Na+ [cytosol] | several | - | SLC12A3 | - Closed in the default model.
MAR06525 | chloride [extracellular] + HCO3- [cytosol] => chloride [cytosol] + HCO3- [extracellular] | several | - | SLC4A1 or CELSR3 or SLC26A4 or SLC26A3 or SLC4A9 or SLC4A3 or SLC4A2 | - Closed in the default model.
MAR06526 | 2 chloride [extracellular] + Na+ [extracellular] + NH4+ [extracellular] => 2 chloride [cytosol] + Na+ [cytosol] + NH4+ [cytosol] | several | - | SLC12A2 or SLC12A1 | -
MAR06527 | chloride [extracellular] + NH4+ [extracellular] => chloride [cytosol] + NH4+ [cytosol] | several | - | SLC12A7 or SLC12A4 or SLC12A6 | -
MAR06529 | chloride [extracellular] + 2 formate [cytosol] => chloride [cytosol] + 2 formate [extracellular] | several | - | SLC26A4 | - Closed in the default model.
MAR06009 | 2-hydroxybutyrate [cytosol] + formate [extracellular] => 2-hydroxybutyrate [extracellular] + formate [cytosol] | several | - | SLC16A8 or SLC16A6 or SLC16A7 or SLC16A3 or SLC16A1 or SLC16A4 or SLC16A5 | 12739169 Closed in the default model.
MAR06016 | formate [cytosol] + pyruvate [extracellular] => formate [extracellular] + pyruvate [cytosol] | several | - | SLC16A8 or SLC16A6 or SLC16A7 or SLC16A3 or SLC16A1 or SLC16A4 or SLC16A5 | 12739169 Closed in the default model.
MAR06038 | formate [extracellular] + L-lactate [cytosol] => formate [cytosol] + L-lactate [extracellular] | several | - | SLC16A8 or SLC16A6 or SLC16A7 or SLC16A3 or SLC16A1 or SLC16A4 or SLC16A5 | 12739169 Closed in the default model.
MAR06037 | formate [cytosol] + propanoate [extracellular] => formate [extracellular] + propanoate [cytosol] | several | - | SLC16A8 or SLC16A6 or SLC16A7 or SLC16A3 or SLC16A1 or SLC16A4 or SLC16A5 | 12739169 Closed in the default model.
MAR06040 | formate [cytosol] + retinoate [extracellular] <=> formate [extracellular] + retinoate [cytosol] | several | - | SLC16A8 or SLC16A6 or SLC16A7 or SLC16A3 or SLC16A1 or SLC16A4 or SLC16A5 | 12739169
MAR06041 | (R)-3-hydroxybutanoate [cytosol] + formate [extracellular] => (R)-3-hydroxybutanoate [extracellular] + formate [cytosol] | several | - | SLC16A8 or SLC16A6 or SLC16A7 or SLC16A3 or SLC16A1 or SLC16A4 or SLC16A5 | 12739169 Closed in the default model.
MAR08670 | 2 chloride [extracellular] + formate [cytosol] => 2 chloride [cytosol] + formate [extracellular] | several | - | SLC26A6 | -
MAR04944 | formate [cytosol] <=> formate [mitochondria] | several | - | SLC19A1 | 11300510, 16171773, 18288723, 3768436, 911815
MAR08871 | formate [cytosol] <=> formate [nucleus] | several | - | - | -
MAR04942 | formate [cytosol] <=> formate [endoplasmic reticulum] | several | - | SLC19A1 | 11300510, 16171773, 18288723, 3768436, 911815
MAR06049 | L-lactate [cytosol] + retinoate [extracellular] <=> L-lactate [extracellular] + retinoate [cytosol] | several | - | SLC16A8 or SLC16A6 or SLC16A7 or SLC16A3 or SLC16A1 or SLC16A4 or SLC16A5 | 12739169
MAR05998 | H+ [extracellular] + L-lactate [extracellular] => H+ [cytosol] + L-lactate [cytosol] | several | - | SLC16A8 or SLC16A6 or SLC16A7 or SLC16A3 or SLC16A1 or SLC16A4 or SLC16A5 | 12739169, 18305372 Closed in the default model.
MAR06018 | L-lactate [cytosol] + pyruvate [extracellular] => L-lactate [extracellular] + pyruvate [cytosol] | several | - | SLC16A8 or SLC16A6 or SLC16A7 or SLC16A3 or SLC16A1 or SLC16A4 or SLC16A5 | 12739169 Closed in the default model.
MAR06011 | 2-hydroxybutyrate [cytosol] + L-lactate [extracellular] => 2-hydroxybutyrate [extracellular] + L-lactate [cytosol] | several | - | SLC16A8 or SLC16A6 or SLC16A7 or SLC16A3 or SLC16A1 or SLC16A4 or SLC16A5 | 12739169 Closed in the default model.
MAR06042 | L-lactate [cytosol] + propanoate [extracellular] => L-lactate [extracellular] + propanoate [cytosol] | several | - | SLC16A8 or SLC16A6 or SLC16A7 or SLC16A3 or SLC16A1 or SLC16A4 or SLC16A5 | 12739169 Closed in the default model.
MAR06048 | butyrate [extracellular] + L-lactate [cytosol] <=> butyrate [cytosol] + L-lactate [extracellular] | several | - | SLC16A8 or SLC16A6 or SLC16A7 or SLC16A3 or SLC16A1 or SLC16A4 or SLC16A5 | 12739169
MAR06051 | butyrate [cytosol] + retinoate [extracellular] => butyrate [extracellular] + retinoate [cytosol] | several | - | SLC16A8 or SLC16A6 or SLC16A7 or SLC16A3 or SLC16A1 or SLC16A4 or SLC16A5 | 12739169 Closed in the default model.
MAR06052 | (R)-3-hydroxybutanoate [cytosol] + butyrate [extracellular] => (R)-3-hydroxybutanoate [extracellular] + butyrate [cytosol] | several | - | SLC16A8 or SLC16A6 or SLC16A7 or SLC16A3 or SLC16A1 or SLC16A4 or SLC16A5 | 12739169 Closed in the default model.
MAR00097: Butyrate Mitochondrial Transport via Proton Symport, Reversible | butyrate [cytosol] + H+ [cytosol] <=> H+ [mitochondria] + butyrate [mitochondria] | several | - | SLC16A1 | -
MAR11396: Butyrate Transport via Proton Symport, Reversible | butyrate [extracellular] + H+ [extracellular] <=> butyrate [cytosol] + H+ [cytosol] | several | - | SLC16A1 | 10510291, 11827462, 12739169, 7835905, 8476015, 9508842, 9649795, 9824713
MAR09874: Butyrate Transport by Smct1 | butyrate [extracellular] + Na+ [extracellular] => butyrate [cytosol] + Na+ [cytosol] | several | - | SLC5A8 | - Closed in the default model.
MAR08721 | retinoate [cytosol] => retinoate [extracellular] | several | - | - | - Closed in the default model.
MAR06013 | 2-hydroxybutyrate [cytosol] + retinoate [extracellular] => 2-hydroxybutyrate [extracellular] + retinoate [cytosol] | several | - | SLC16A8 or SLC16A6 or SLC16A7 or SLC16A3 or SLC16A1 or SLC16A4 or SLC16A5 | 12739169 Closed in the default model.
MAR08722 | retinoate [cytosol] => retinoate [endoplasmic reticulum] | several | - | - | -
MAR06035 | acetate [cytosol] + retinoate [extracellular] => acetate [extracellular] + retinoate [cytosol] | several | - | SLC16A8 or SLC16A6 or SLC16A7 or SLC16A3 or SLC16A1 or SLC16A4 or SLC16A5 | 12739169 Closed in the default model.
MAR06044 | propanoate [cytosol] + retinoate [extracellular] => propanoate [extracellular] + retinoate [cytosol] | several | - | SLC16A8 or SLC16A6 or SLC16A7 or SLC16A3 or SLC16A1 or SLC16A4 or SLC16A5 | 12739169 Closed in the default model.
MAR06010 | 2-hydroxybutyrate [cytosol] + propanoate [extracellular] => 2-hydroxybutyrate [extracellular] + propanoate [cytosol] | several | - | SLC16A8 or SLC16A6 or SLC16A7 or SLC16A3 or SLC16A1 or SLC16A4 or SLC16A5 | 12739169 Closed in the default model.
MAR06017 | propanoate [cytosol] + pyruvate [extracellular] => propanoate [extracellular] + pyruvate [cytosol] | several | - | SLC16A8 or SLC16A6 or SLC16A7 or SLC16A3 or SLC16A1 or SLC16A4 or SLC16A5 | 12739169 Closed in the default model.
MAR06045 | (R)-3-hydroxybutanoate [cytosol] + propanoate [extracellular] => (R)-3-hydroxybutanoate [extracellular] + propanoate [cytosol] | several | - | SLC16A8 or SLC16A6 or SLC16A7 or SLC16A3 or SLC16A1 or SLC16A4 or SLC16A5 | 12739169 Closed in the default model.
MAR01641: Propionate Transport, Diffusion | propanoate [cytosol] => propanoate [mitochondria] | several | - | - | 8135845 Closed in the default model.
MAR01640: Propionate Transport, Diffusion | propanoate [extracellular] => propanoate [cytosol] | several | - | - | 8135845 Closed in the default model.
MAR09900: Propionate Transport by Smct1 | Na+ [extracellular] + propanoate [extracellular] => Na+ [cytosol] + propanoate [cytosol] | several | - | SLC5A8 | - Closed in the default model.
MAR06053 | (R)-3-hydroxybutanoate [cytosol] + retinoate [extracellular] => (R)-3-hydroxybutanoate [extracellular] + retinoate [cytosol] | several | - | SLC16A8 or SLC16A6 or SLC16A7 or SLC16A3 or SLC16A1 or SLC16A4 or SLC16A5 | 12739169 Closed in the default model.
MAR06050 | (R)-3-hydroxybutanoate [cytosol] + L-lactate [extracellular] => (R)-3-hydroxybutanoate [extracellular] + L-lactate [cytosol] | several | - | SLC16A8 or SLC16A6 or SLC16A7 or SLC16A3 or SLC16A1 or SLC16A4 or SLC16A5 | 12739169 Closed in the default model.
MAR09622 | L-lactate [cytosol] + urate [extracellular] => L-lactate [extracellular] + urate [cytosol] | several | - | SLC22A12 | -
MAR08515 | L-lactate [extracellular] + Na+ [extracellular] => L-lactate [cytosol] + Na+ [cytosol] | several | - | SLC5A8 | - Closed in the default model.
MAR05411 | H+ [cytosol] + L-lactate [cytosol] <=> H+ [mitochondria] + L-lactate [mitochondria] | several | - | SLC16A1 | 12811560, 18305372
MAR03007 | H+ [cytosol] + L-lactate [cytosol] <=> H+ [peroxisome] + L-lactate [peroxisome] | several | - | SLC16A1 | 12739169, 18305372
MAR08977: Lactate Transport | L-lactate [peroxisome] => L-lactate [cytosol] | several | - | - | 17173541 Closed in the default model.
MAR01485: Transport of L-Lactate via Diffusion, Mitochondrial | L-lactate [cytosol] => L-lactate [mitochondria] | several | 2.3.1.21 | AQP9 | 12096044, 16126913, 9733774 Closed in the default model.
MAR09964: Transport of 15-Keto-Prostaglandin F2A, Lactate Antiport | L-lactate [extracellular] + 15-Keto-Prostaglandin F2A [cytosol] <=> L-lactate [cytosol] + 15-Keto-Prostaglandin F2A [extracellular] | several | 3.1.1.4 | - | 11997326
MAR10022: Transport of Prostaglandin A2, Lactate Antiport | L-lactate [extracellular] + prostaglandin A2 [cytosol] <=> L-lactate [cytosol] + prostaglandin A2 [extracellular] | several | - | - | 11997326
MAR10134: Transport of Prostaglandin J2, Lactate Antiport | L-lactate [extracellular] + prostaglandin J2 [cytosol] <=> L-lactate [cytosol] + prostaglandin J2 [extracellular] | several | - | - | 11997326